# Cardiolipin Biosynthesis CL(i-12:0/i-12:0/i-15:0/i-20:0) (SMP0051238, PW052146)

Organism: Homo sapiens
Category: Disease

## Summary
Cardiolipin (CL) is an important component of the inner mitochondrial membrane where it constitutes about 20% of the total lipid composition. It is essential for the optimal function of numerous enzymes that are involved in mitochondrial energy metabolism. (Wikipedia) Cardiolipin biosynthesis occurs mainly in the mitochondria, but there also exists an alternative synthesis route for CDP-diacylglycerol that takes place in the endoplasmic reticulum. This second route may supplement this pathway. All membrane-localized enzymes are coloured dark green in the image. First, dihydroxyacetone phosphate (or glycerone phosphate) from glycolysis is used by the cytosolic enzyme glycerol-3-phosphate dehydrogenase [NAD(+)] to synthesize sn-glycerol 3-phosphate. Second, the mitochondrial outer membrane enzyme glycerol-3-phosphate acyltransferase esterifies an acyl-group to the sn-1 position of sn-glycerol 3-phosphate to form 1-acyl-sn-glycerol 3-phosphate (lysophosphatidic acid or LPA). Third, the enzyme 1-acyl-sn-glycerol-3-phosphate acyltransferase converts LPA into phosphatidic acid (PA or 1,2-diacyl-sn-glycerol 3-phosphate) by esterifying an acyl-group to the sn-2 position of the glycerol backbone. PA is then transferred to the inner mitochondrial membrane to continue cardiolipin synthesis. Fourth, magnesium-dependent phosphatidate cytidylyltransferase catalyzes the conversion of PA into CDP-diacylglycerol. Fifth, CDP-diacylglycerol--glycerol-3-phosphate 3-phosphatidyltransferase synthesizes phosphatidylglycerophosphate (PGP). Sixth, phosphatidylglycerophosphatase and protein-tyrosine phosphatase dephosphorylates PGP to form phosphatidylglycerol (PG). Last, cardiolipin synthase catalyzes the synthesis of cardiolipin by transferring a phosphatidyl group from a second CDP-diacylglycerol to PG. It requires a divalent metal cation cofactor. Newly synthesized cardiolipins undergo remodeling, a process carried out by the enzyme tafazzin. A mutated tafazzin gene disrupts this post-synthetic remodeling and causes Barth syndrome (BTHS), an X-linked human disease (PMID: 16973164). BTHS patients seem to lack acyl specificity and consequently, many potential cardiolipin species can exist (PMID: 16226238).

## Steps
1. NADH + Dihydroxyacetone phosphate + Hydrogen Ion => NAD + Glycerol 3-phosphate; enzyme: Glycerol-3-phosphate dehydrogenase [NAD(+)], cytoplasmic (GPD1)
2. Isododecanoyl-CoA + Glycerol 3-phosphate => Coenzyme A + LPA(i-12:0/0:0); enzyme: Glycerol-3-phosphate acyltransferase 1, mitochondrial (GPAM)
3. LPA(i-12:0/0:0) + Isododecanoyl-CoA => Coenzyme A + PA(i-12:0/i-12:0); enzyme: 1-acyl-sn-glycerol-3-phosphate acyltransferase epsilon (AGPAT5)
4. PA(i-12:0/i-12:0) + Cytidine triphosphate => Pyrophosphate + CDP-DG(i-12:0/i-12:0); enzyme: Phosphatidate cytidylyltransferase 2 (CDS2); EC 2.7.7.41
5. CDP-DG(i-12:0/i-12:0) + Glycerol 3-phosphate => Cytidine monophosphate + PGP(i-12:0/i-12:0); enzyme: CDP-diacylglycerol--glycerol-3-phosphate 3-phosphatidyltransferase, mitochondrial (PGS1); EC 2.7.8.5
6. Water + PGP(i-12:0/i-12:0) => PG(i-12:0/i-12:0) + Phosphate; enzyme: Phosphatidylglycerophosphatase and protein-tyrosine phosphatase 1 (PTPMT1)
7. PG(i-12:0/i-12:0) + CDP-DG(i-15:0/i-20:0) => Cytidine monophosphate + CL(i-12:0/i-12:0/i-15:0/i-20:0); enzyme: Cardiolipin synthase (CRLS1)

## Linked pathways
Glycolysis via Dihydroxyacetone phosphate

## Proteins
Phosphatidate cytidylyltransferase 2 (CDS2, O95674); Cardiolipin synthase (CRLS1, Q9UJA2); CDP-diacylglycerol--glycerol-3-phosphate 3-phosphatidyltransferase, mitochondrial (PGS1, Q32NB8); Glycerol-3-phosphate acyltransferase 1, mitochondrial (GPAM, Q9HCL2); Glycerol-3-phosphate dehydrogenase [NAD(+)], cytoplasmic (GPD1, P21695); Phosphatidylglycerophosphatase and protein-tyrosine phosphatase 1 (PTPMT1, Q8WUK0); 1-acyl-sn-glycerol-3-phosphate acyltransferase epsilon (AGPAT5, Q9NUQ2)

## Metabolites
CDP-DG(i-12:0/i-12:0); CDP-DG(i-15:0/i-20:0); CL(i-12:0/i-12:0/i-15:0/i-20:0); Coenzyme A; Cytidine monophosphate; Cytidine triphosphate; Dihydroxyacetone phosphate; Glycerol 3-phosphate; Hydrogen Ion; Isododecanoyl-CoA; LPA(i-12:0/0:0); NAD; NADH; PA(i-12:0/i-12:0); PG(i-12:0/i-12:0); PGP(i-12:0/i-12:0); Phosphate; Pyrophosphate; Water

## References
PMID 16678169, PMID 21173190, PMID 22409430, PMID 18238778, PMID 16460752, PMID 24549054, PMID 7772607, PMID 14702039, PMID 17974005